SRR9220391.asm1 (Gibbons-Lab/2021_microbiome_course_data): Sulfur metabolism
Organism: an organism or community that the file does not name
4 reactions and 5 genes.
The model file names no subsystems; reactions are grouped by the subsystem or pathway that their identifiers have in BiGG, VMH, KEGG or MetaCyc, so a group may be only a fragment of its pathway.

- Adenosine 5'-phosphosulfate + Reduced thioredoxin -> AMP + 2 H+ + Sulfite + Oxidized thioredoxin in the cytosol. Adenosine 5'-phosphosulfate reductase; (EC 1.8.4.10), encoded by k141_151_16 or k141_168_41 or k141_79_24.
- Adenosine 5'-phosphosulfate + Glutaredoxin (reduced) -> AMP + Glutaredoxin (oxidized) + 2 H+ + Sulfite in the cytosol. Adenosine 5  phosphosulfate reductase, encoded by k141_184_60.
- Reduced FMN + O2 + Pentanesulfonate -> FMN C17H19N4O9P + H2O + H+ + Pentanal + Sulfite in the cytosol. FMNH2 dependent monooxygenase  pentanesulfonate, encoded by k141_29_93.
- Reduced FMN + O2 + Taurine -> Aminoacetaldehyde + FMN C17H19N4O9P + H2O + H+ + Sulfite in the cytosol. FMNH2 dependent monooxygenase, encoded by k141_29_93.